AGORA2 Vibrio parahaemolyticus v110: Drug metabolism
Organism: Vibrio parahaemolyticus v110
8 reactions and 4 genes.

- 5-Aminosalicylic Acid (Mesalamine) + Acetyl-CoA → N-Acetyl-5-Aminosalicylic Acid + CoA in the cytosol. 5-aminosalicylic acid acetylation, encoded by 1300351.3.6314_48.peg.
- O2 [periplasm] + R788 (Fostamatinib) [periplasm] → CO2 [periplasm] + H+ [cytosol] + phosphate [cytosol] + R406 [periplasm]. Glycerone Phosphate Phosphohydrolase (Fostamatinib), periplasmatic, no gene assigned.
- Chloramphenicol + H+ + NADPH ⇌ H2O + NADP+ + Nitrosochloramphenicol in the cytosol. Chloramphenicol Microbiota nitroreduction, encoded by 1300351.3.3065.peg.
- Clonazepam + 3 H+ + 3 NADPH ⇌ 7-Aminoclonazepam + 2 H2O + 3 NADP+ in the cytosol. Clonazepam Microbiota nitroreduction, encoded by 1300351.3.3065.peg.
- 5-Fluorocytosine + H2O + H+ → 5-Fluorouracil + Ammonium in the cytosol. Cytosine Deaminase (5-Fluorocytosine), encoded by 1300351.3.2760.peg or 1300351.3.2761.peg.
- Acetyl-CoA + Isoniazid ⇌ N-Acetylisoniazid + CoA in the cytosol. 5-aminosalicylic acid acetylation, encoded by 1300351.3.6314_48.peg.
- 3 H+ + 3 NADPH + Nitrazepam, Benzalin, Neozepam ⇌ 7-Amino Nitrozepam + 2 H2O + 3 NADP+ in the cytosol. Nitrazepam Microbiota nitroreduction, encoded by 1300351.3.3065.peg.
- 2 H+ [periplasm] + NADH [cytosol] + NADP+ [cytosol] → 2 H+ [cytosol] + NAD+ [cytosol] + NADPH [cytosol]. NAD(P) transhydrogenase, periplasmatic (EC 1.6.1.1), no gene assigned.